A KEGG organism pathway
Organism: Porphyrobacter sp. CACIAM 03H1 (Prokaryotes > Bacteria > Alphaproteobacteria > Porphyrobacter)
Projected from a reference pathway through KEGG orthologs, so not all of it need apply to this organism.
Only part of this genome's gene assignments is listed here.

[Genes]
- thyA (CBR61_09675): thymidylate synthase [K00560; EC 2.1.1.45]
- glyA (CBR61_10135): glycine hydroxymethyltransferase [K00600; EC 2.1.2.1]

The pathway described above: Folate transport and metabolism - Porphyrobacter sp. CACIAM 03H1
KEGG pathway porc04981
Class: Organismal Systems > Digestive system
